Benzoate degradation in Lactiplantibacillus plantarum WCFS1
Subsystem of model_lp12 (SystemsBioinformatics/pub-data), a genome-scale metabolic model of Lactiplantibacillus plantarum WCFS1. It holds 3 reactions and 4 genes.

1. R00821 (2,3-Dihydroxybenzoate<=>Catechol+CO2)
   2,3-Dihydroxybenzoate <-> CO2 + Catechol  (C 00001)
   Genes: lp_3427

2. R03470 (2-Carboxy-2,5-dihydro-5-oxofuran-2-acetate<=>2-Oxo-2,3-dihydrofuran-5-acetate+CO2)
   2-Carboxy-2,5-dihydro-5-oxofuran-2-acetate <-> CO2 + 2-Oxo-2,3-dihydrofuran-5-acetate  (C 00001)
   Genes: lp_2852 or lp_2853

3. R00228 (Acetaldehyde+CoA+NAD+<=>Acetyl-CoA+NADH+H+)
   Acetaldehyde + CoA + NAD+ <-> Acetyl-CoA + H+ + NADH  (C 00001)
   Genes: lp_0329

Genes: lp_3427, lp_2852, lp_2853, lp_0329